A KEGG organism pathway
Organism: Streptococcus salivarius 57.I (Prokaryotes > Bacteria > Bacilli > Streptococcus)
Derived from the reference map by orthology, which does not show that the pathway is active here.

[Reactions]
* Phosphatidate => CDP-diacylglycerol. CTP + Phosphatidate <=> Diphosphate + CDP-diacylglycerol (R01799, EC 2.7.7.41). Catalysed by phosphatidate cytidylyltransferase: cds1 (Ssal_01981).
* 1,2-Diacyl-sn-glycerol => Phosphatidate. ATP + 1,2-Diacyl-sn-glycerol <=> ADP + Phosphatidate (R02240, EC 2.7.1.107). Catalysed by diacylglycerol kinase (ATP): Ssal_00504.
* sn-Glycerol 3-phosphate <=> Glycerone phosphate. sn-Glycerol 3-phosphate + NAD+ <=> Glycerone phosphate + NADH + H+ (R00842, EC 1.1.1.94). Catalysed by glycerol-3-phosphate dehydrogenase (NAD(P)+): gpsA (Ssal_00176).
* 1-Acyl-sn-glycerol 3-phosphate => Phosphatidate. Phosphatidate + CoA <=> 1-Acyl-sn-glycerol 3-phosphate + Acyl-CoA (R02241, EC 2.3.1.51). Catalysed by 1-acyl-sn-glycerol-3-phosphate acyltransferase: plsC (Ssal_00492).
* sn-Glycerol 3-phosphate <=> Glycerone phosphate. sn-Glycerol 3-phosphate + NADP+ <=> Glycerone phosphate + NADPH + H+ (R00844, EC 1.1.1.94). Catalysed by glycerol-3-phosphate dehydrogenase (NAD(P)+): gpsA.
* sn-Glycerol 3-phosphate => 1-Acyl-sn-glycerol 3-phosphate. Acyl phosphate + sn-Glycerol 3-phosphate <=> 1-Acyl-sn-glycerol 3-phosphate + Orthophosphate (R12241, EC 2.3.1.275). Catalysed by acyl phosphate:glycerol-3-phosphate acyltransferase: plsY (Ssal_01573).
* CDP-diacylglycerol => Phosphatidylglycerophosphate. CDP-diacylglycerol + sn-Glycerol 3-phosphate <=> CMP + Phosphatidylglycerophosphate (R01801, EC 2.7.8.5). Catalysed by CDP-diacylglycerol---glycerol-3-phosphate 3-phosphatidyltransferase: pgsA (Ssal_00016).
* Phosphatidylglycerophosphate => Phosphatidylglycerol. Phosphatidylglycerophosphate + H2O <=> Phosphatidylglycerol + Orthophosphate (R02029, EC 3.1.3.27). Catalysed by phosphatidylglycerophosphatase: Ssal_00414.
* Phosphatidylglycerol => Cardiolipin. 2 Phosphatidylglycerol <=> Cardiolipin + Glycerol (R07390, EC 2.7.8.-). Catalysed by cardiolipin synthase A/B: cls (Ssal_00878), cls (Ssal_00880).

The pathway described above: Glycerophospholipid metabolism - Streptococcus salivarius 57.I
KEGG pathway stf00564
Class: Metabolism > Lipid metabolism
